One subsystem of S74_minglc_871_04-11-2021 (andreas-wagner-uzh/community-assembly-2022), a genome-scale metabolic model of an organism or community that the file does not name: 5 reactions.
The model file names no subsystems; reactions are grouped by the subsystem or pathway that their identifiers have in BiGG, VMH, KEGG or MetaCyc, so a group may be only a fragment of its pathway.

reaction | equation | compartment | EC | gene rule | PMID
(1R,2S)-1-hydroxybutane-1,2,4-tricarboxylate:NAD+ oxidoreductase | NAD + Homoisocitrate <-> NADH + CO2 + H+ + 2-Oxoadipate | cytosol | - | - | -
2-Hydroxybutane-1,2,4-tricarboxylate 2-oxoglutarate-lyase | H2O + Acetyl-CoA + 2-Oxoglutarate -> CoA + Homocitrate | cytosol | - | - | -
LL-2,6-diaminoheptanedioate:2-oxoglutarate aminotransferase | 2-Oxoglutarate + 26dap-LL <-> H2O + L-Glutamate + thdp | cytosol | - | - | -
2,3,4,5-Tetrahydrodipicolinate:NAD+ oxidoreductase | NAD + thdp <-> NADH + H+ + 23dhdp | cytosol | - | - | -
Homoisocitrate hydro-lyase | Homoisocitrate <-> H2O + cis-Homoaconitate | cytosol | - | - | -

Subsystem: Lysine biosynthesis